Staphylococcus aureus subsp. aureus MW2 SEED model (ModelSEED/ProjectNotebooks): De Novo Purine Biosynthesis
Organism: Staphylococcus aureus subsp. aureus MW2
11 reactions and 13 genes.

1. ATP:D-ribose-5-phosphate pyrophosphotransferase, EC 2.7.6.1
   ATP + ribose-5-phosphate <-> AMP + PRPP  (cytosol)
   Genes: peg.455

2. 5-Phosphoribosylamine:pyrophosphate phosphoribosyltransferase, EC 2.4.2.14
   H2O + L-Glutamine + PRPP -> PPi + L-Glutamate + 5-Phosphoribosylamine  (cytosol)
   Genes: peg.953

3. 5-Phospho-D-ribosylamine:glycine ligase (ADP-forming), EC 6.3.4.13
   ATP + Glycine + 5-Phosphoribosylamine -> ADP + Phosphate + H+ + GAR  (cytosol)
   Genes: peg.957

4. 10-Formyltetrahydrofolate:5'-phosphoribosylglycinamide, EC 2.1.2.2
   10-Formyltetrahydrofolate + GAR <-> H+ + Tetrahydrofolate + N-Formyl-GAR  (cytosol)
   Genes: peg.955

5. 10-Formyltetrahydrofolate:5'-phosphoribosyl-5-amino-4-, EC 2.1.2.3
   10-Formyltetrahydrofolate + AICAR <-> Tetrahydrofolate + FAICAR  (cytosol)
   Genes: peg.956

6. IMP 1,2-hydrolase (decyclizing), EC 3.5.4.10
   H2O + IMP <-> FAICAR  (cytosol)
   Genes: peg.956

7. 5'-Phosphoribosylformylglycinamide:L-glutamine amido-ligase, EC 6.3.5.3
   H2O + ATP + L-Glutamine + N-Formyl-GAR -> ADP + Phosphate + L-Glutamate + H+ + 5'-Phosphoribosylformylglycinamidine  (cytosol)
   Genes: peg.950 and peg.950 and peg.951 and peg.952 and peg.950 and peg.951

8. 2-(Formamido)-N1-(5-phosphoribosyl)acetamidine cyclo-ligase, EC 6.3.3.1
   ATP + 5'-Phosphoribosylformylglycinamidine <-> ADP + Phosphate + H+ + AIR  (cytosol)
   Genes: peg.954

9. 1-(5-Phospho-D-ribosyl)-5-amino-4-imidazolecarboxylate carboxy-lyase, EC 4.1.1.21
   H+ + 5'-Phosphoribosyl-4-carboxy-5-aminoimidazole -> CO2 + AIR  (cytosol)
   Genes: peg.947 and peg.948

10. 1-(5-Phosphoribosyl)-5-amino-4-carboxyimidazole:L-aspartate ligase, EC 6.3.2.6
   ATP + L-Aspartate + 5'-Phosphoribosyl-4-carboxy-5-aminoimidazole -> ADP + Phosphate + 2 H+ + SAICAR  (cytosol)
   Genes: peg.949

11. 1-(5'-Phosphoribosyl)-5-amino-4-(N-succinocarboxamide)-imidazole, EC 4.3.2.2
   SAICAR <-> Fumarate + AICAR  (cytosol)
   Genes: peg.1849